A KEGG organism pathway
Organism: Chlamydia muridarum Nigg CM972 (Prokaryotes > Bacteria > Chlamydiota > Chlamydia)
The steps and any description are KEGG's general ones. This genome's genes are matched to them by orthology.

Interactions and regulation (reference wiring, genes placed by orthology):
Key: -> activation, -| inhibition, => induced expression, =| repressed expression, --- binding, -+- dissociation, ..> indirect effect, -/- lost interaction, ... state change.
Y015_04330 [lpxA] -> KDO2-lipid A

Genes:
Y015_02845: N-acetylmuramoyl-L-alanine amidase [K01448; EC 3.5.1.28]
Y015_01105: serine peptidase [K04771; EC 3.4.21.107]
Y015_04330: UDP-N-acetylglucosamine acyltransferase [K00677; EC 2.3.1.129]

The pathway described above: Cationic antimicrobial peptide (CAMP) resistance - Chlamydia muridarum Nigg CM972
KEGG pathway cmur01503
Class: Human Diseases > Drug resistance: antimicrobial
